Terpenoid backbone biosynthesis in Escherichia coli DEC2B
Subsystem of AGORA2 Escherichia coli DEC2B, a genome-scale metabolic model of Escherichia coli DEC2B, version 2.01. It holds 20 reactions and 17 genes.

1. 1-deoxy-D-xylulose 5-phosphate synthase, EC 4.1.3.37
   Glyceraldehyde 3-phosphate + H+ + Pyruvate => CO2 + 1-deoxy-D-xylulose 5-phosphate  (cytosol)
   Genes: 868139.3.498.peg
   MetaNetX MNXR55306

2. 1-deoxy-D-xylulose reductoisomerase, reversible, EC 1.1.1.267
   1-deoxy-D-xylulose 5-phosphate + H+ + NADPH <=> 2-C-methyl-D-erythritol 4-phosphate + NADP+  (cytosol)
   Genes: BC68_RS22080 or WP_000811915.1
   MetaNetX MNXR1818

3. 2-C-methyl-D-erythritol 4-phosphate cytidylyltransferase, EC 2.7.7.60
   2-C-methyl-D-erythritol 4-phosphate + CTP + H+ => 4-(cytidine 5-diphospho)-2-C-methyl-D-erythritol + Diphosphate  (cytosol)
   Genes: WP_000246147.1 or BC68_RS08850
   MetaNetX MNXR69431

4. 4-(cytidine 5-diphospho)-2-C-methyl-D-erythritol kinase, EC 2.7.1.148
   4-(cytidine 5-diphospho)-2-C-methyl-D-erythritol + ATP => 2-phospho-4-(cytidine 5-diphospho)-2-C-methyl-D-erythritol + ADP + H+  (cytosol)
   Genes: BC68_RS16775
   MetaNetX MNXR1102

5. 2-C-methyl-D-erythritol 2,4-cyclodiphosphate synthase, EC 4.6.1.12
   2-phospho-4-(cytidine 5-diphospho)-2-C-methyl-D-erythritol => 2-C-methyl-D-erythritol 2,4-cyclodiphosphate + CMP  (cytosol)
   Genes: WP_001219237.1 or BC68_RS08855
   MetaNetX MNXR3474

6. 2C-methyl-D-erythritol 2,4 cyclodiphosphate dehydratase, EC 1.17.7.1
   2-C-methyl-D-erythritol 2,4-cyclodiphosphate + NADH => 1-hydroxy-2-methyl-2-(E)-butenyl 4-diphosphate + H2O + NAD+  (cytosol)
   Genes: BC68_RS09885
   MetaNetX MNXR55700

7. 1-hydroxy-2-methyl-2-(E)-butenyl 4-diphosphate reductase (dmpp), EC 1.17.1.2
   1-hydroxy-2-methyl-2-(E)-butenyl 4-diphosphate + H+ + NADH => Dimethylallyl diphosphate + H2O + NAD+  (cytosol)
   Genes: BC68_RS22800 or WP_001166403.1
   MetaNetX MNXR68731

8. Dimethylallyl-diphosphate:aspulvinone-E dimethylallyltransferase
   Aspulvinone E + 2 Dimethylallyl diphosphate <=> Aspulvinone H + 2 Diphosphate  (cytosol)
   Genes: BC68_RS01910

9. 4-hydroxy-3-methylbut-2-enyl diphosphate reductase (NADP), reversible, EC 1.17.1.2
   1-hydroxy-2-methyl-2-(E)-butenyl 4-diphosphate + H+ + NADPH <=> Dimethylallyl diphosphate + H2O + NADP+  (cytosol)
   Genes: BC68_RS22800 or WP_001166403.1
   MetaNetX MNXR71767

10. dimethylallyl-diphosphate:leachianone-G 2-dimethylallyltransferase
   Dimethylallyl diphosphate + Leachianone G <=> Diphosphate + Sophoraflavanone G  (cytosol)
   Genes: BC68_RS00835

11. dimethylallyl-diphosphate:naringenin 8-dimethylallyltransferase
   Dimethylallyl diphosphate + Naringenin <=> Flavaprenin + Diphosphate  (cytosol)
   Genes: BC68_RS02555 or WP_001305044.1

12. 1-hydroxy-2-methyl-2-(E)-butenyl 4-diphosphate reductase (ipdp), EC 1.17.1.2
   1-hydroxy-2-methyl-2-(E)-butenyl 4-diphosphate + H+ + NADH => H2O + Isopentenyl diphosphate + NAD+  (cytosol)
   Genes: BC68_RS22800 or WP_001166403.1
   MetaNetX MNXR55660

13. geranylgeranyltranstransferase, EC 2.5.1.81
   2-trans,6-trans,10-trans-geranylgeranyl diphosphate(3-) + Isopentenyl diphosphate => all-trans-Pentaprenyl diphosphate + Diphosphate  (cytosol)
   Genes: BC68_RS06410
   MetaNetX MNXR71442

14. trans-pentaprenyltranstransferase, EC 2.5.1.90
   Isopentenyl diphosphate + all-trans-Pentaprenyl diphosphate => all-trans-Hexaprenyl diphosphate + Diphosphate  (cytosol)
   Genes: BC68_RS06410
   MetaNetX MNXR74519

15. trans-hexaprenyltranstransferase, EC 2.5.1.30
   all-trans-Hexaprenyl diphosphate + Isopentenyl diphosphate => all-trans-Heptaprenyl diphosphate + Diphosphate  (cytosol)
   Genes: BC68_RS06410
   MetaNetX MNXR69238

16. all-trans-Heptaprenyltransferase, EC 2.5.1.90
   all-trans-Heptaprenyl diphosphate + Isopentenyl diphosphate => all-trans-Octaprenyl diphosphate + Diphosphate  (cytosol)
   Genes: BC68_RS06410
   MetaNetX MNXR74518

17. prenyl transferase, EC 2.5.1.30
   Farnesyl diphosphate + 4 Isopentenyl diphosphate => all-trans-Heptaprenyl diphosphate + 4 Diphosphate  (cytosol)

18. isopentenyl-diphosphateNAD(P)+ oxidoreductase, EC 1.17.1.2
   1-hydroxy-2-methyl-2-(E)-butenyl 4-diphosphate + H+ + NADPH => H2O + Isopentenyl diphosphate + NADP+  (cytosol)
   Genes: BC68_RS22800 or WP_001166403.1
   MetaNetX MNXR57060

19. S-prenyl-L-cysteine:oxygen oxidoreductase
   H2O + O2 + Prenyl-L-cysteine => L-cysteine + Hydrogen peroxide + Prenal  (cytosol)
   Genes: WP_001295196.1

20. solanesyl-diphosphate:4-hydroxybenzoate nonaprenyltransferase
   4-hydroxybenzoate + all-trans-Nonaprenyl diphosphate; solanesyl diphosphate <=> Nonaprenyl-4-hydroxybenzoate + Diphosphate  (cytosol)
   Genes: BC68_RS01910